Pathway: Metabolic pathways - Mariprofundus ferrinatatus (part 5 of 6)
KEGG pathway mfn01100
Organism: Mariprofundus ferrinatatus (Prokaryotes > Bacteria > other Pseudomonadota > Mariprofundus)
Projected from a reference pathway through KEGG orthologs, so not all of it need apply to this organism.

Further reactions
* S-Methyl-5-thio-D-ribose 1-phosphate <=> S-Methyl-5-thio-D-ribulose 1-phosphate (R04420, EC 5.3.1.23). Catalysed by methylthioribose-1-phosphate isomerase: Ga0123462_2278.
* Uroporphyrinogen III <=> Precorrin 2. 2 S-Adenosyl-L-methionine + Uroporphyrinogen III <=> 2 S-Adenosyl-L-homocysteine + Precorrin 2 (R03194, EC 2.1.1.107). Catalysed by uroporphyrin-III C-methyltransferase: Ga0123462_2001.
* Geranylgeranyl diphosphate <=> Prephytoene diphosphate. 2 Geranylgeranyl diphosphate <=> Diphosphate + Prephytoene diphosphate (R02065, EC 2.5.1.32). Catalysed by 15-cis-phytoene synthase: Ga0123462_1080.
* Prephytoene diphosphate <=> 15-cis-Phytoene. Prephytoene diphosphate <=> Diphosphate + 15-cis-Phytoene (R04218, EC 2.5.1.32). Catalysed by 15-cis-phytoene synthase: Ga0123462_1080.
* trans-Anhydromevalonate 5-phosphate <=> Isopentenyl phosphate. trans-Anhydromevalonate 5-phosphate <=> Isopentenyl phosphate + CO2 (R12895, EC 4.1.1.126). Catalysed by flavin prenyltransferase: Ga0123462_1264.
* Uridine <=> alpha-D-Ribose 1-phosphate. Uridine + Orthophosphate <=> Uracil + alpha-D-Ribose 1-phosphate (R01876, EC 2.4.2.2). Catalysed by purine/pyrimidine-nucleoside phosphorylase: Ga0123462_0428.
* D-Ribulose 1-phosphate <=> Glycerone phosphate. D-Ribulose 1-phosphate <=> Glycerone phosphate + Glycolaldehyde (R12696, EC 4.1.2.17). Catalysed by L-fuculose-phosphate aldolase: Ga0123462_0648.
* Demethylmenaquinol <=> Menaquinol. Demethylmenaquinol + S-Adenosyl-L-methionine <=> Menaquinol + S-Adenosyl-L-homocysteine (R09736, EC 2.1.1.163). Catalysed by demethylmenaquinone methyltransferase / 2-methoxy-6-polyprenyl-1,4-benzoquinol methylase: Ga0123462_0149.
* trans-Cinnamate <=> cis-3-(3-Carboxyethenyl)-3,5-cyclohexadiene-1,2-diol. trans-Cinnamate + Oxygen + NADH + H+ <=> cis-3-(3-Carboxyethenyl)-3,5-cyclohexadiene-1,2-diol + NAD+ (R06783, EC 1.14.12.19). Catalysed by 3-phenylpropionate/trans-cinnamate dioxygenase ferredoxin component: Ga0123462_0064.
* 5-Carboxy-2-pentenoyl-CoA <=> (3S)-3-Hydroxyadipyl-CoA. 5-Carboxy-2-pentenoyl-CoA + H2O <=> (3S)-3-Hydroxyadipyl-CoA (R06942, EC 4.2.1.17). Catalysed by 3-hydroxyacyl-CoA dehydrogenase / enoyl-CoA hydratase / 3-hydroxybutyryl-CoA epimerase: Ga0123462_0669.
* (3S)-3-Hydroxyadipyl-CoA <=> 3-Oxoadipyl-CoA. (3S)-3-Hydroxyadipyl-CoA + NAD+ <=> 3-Oxoadipyl-CoA + NADH + H+ (R06941, EC 1.1.1.35). Catalysed by 3-hydroxyacyl-CoA dehydrogenase / enoyl-CoA hydratase / 3-hydroxybutyryl-CoA epimerase: Ga0123462_0669.
* 3-Oxoadipyl-CoA <=> Succinyl-CoA. Succinyl-CoA + Acetyl-CoA <=> CoA + 3-Oxoadipyl-CoA (R00829, EC 2.3.1.16). Catalysed by acetyl-CoA acyltransferase: Ga0123462_0668.
* L-Leucine <=> 4-Methyl-2-oxopentanoate. L-Leucine + 2-Oxoglutarate <=> 4-Methyl-2-oxopentanoate + L-Glutamate (R01090, EC 2.6.1.42). Catalysed by branched-chain amino acid aminotransferase: Ga0123462_1975.
* Oxaloacetate <=> L-Aspartate. L-Aspartate + 2-Oxoglutarate <=> Oxaloacetate + L-Glutamate (R00355, EC 2.6.1.1). Catalysed by aspartate aminotransferase: Ga0123462_1580.
* Anthraniloyl-CoA <=> 2-Methylquinolin-4-ol. Anthraniloyl-CoA + 2 Malonyl-CoA <=> 2-Methylquinolin-4-ol + 3 CO2 + 3 CoA (R12049, EC 2.3.1.-). Catalysed by acyl carrier protein: Ga0123462_1460.
* Indoleglycerol phosphate <=> Indole. Indoleglycerol phosphate <=> Indole + D-Glyceraldehyde 3-phosphate (R02340, EC 4.2.1.20). Catalysed by tryptophan synthase alpha chain: Ga0123462_2241; tryptophan synthase beta chain: Ga0123462_2240.
* Acetate <=> Acetyl-CoA. ATP + Acetate + CoA <=> AMP + Diphosphate + Acetyl-CoA (R00235, EC 6.2.1.1). Catalysed by acetyl-CoA synthetase: Ga0123462_0103.
* 5,10-Methylenetetrahydrofolate <=> 5-Methyltetrahydrofolate. 5-Methyltetrahydrofolate + NAD+ <=> 5,10-Methylenetetrahydrofolate + NADH + H+ (R07168, EC 1.5.1.54). Catalysed by methylenetetrahydrofolate reductase (NADH): Ga0123462_0261.
* 2-[(L-Alanin-3-ylcarbamoyl)methyl]-2-hydroxybutanedioate <=> 2-[(2-Aminoethylcarbamoyl)methyl]-2-hydroxybutanedioate. 2-[(L-Alanin-3-ylcarbamoyl)methyl]-2-hydroxybutanedioate <=> 2-[(2-Aminoethylcarbamoyl)methyl]-2-hydroxybutanedioate + CO2 (R12309, EC 4.1.1.117). Catalysed by 2-[(L-alanin-3-ylcarbamoyl)methyl]-2-hydroxybutanedioate decarboxylase: Ga0123462_2021.
* Thiamin monophosphate <=> Thiamine. Thiamin monophosphate + H2O <=> Thiamine + Orthophosphate (R02135, EC 3.1.3.100). Catalysed by ribosome biogenesis GTPase / thiamine phosphate phosphatase: Ga0123462_1561, Ga0123462_2154.
* 3-Ureidopropionate <=> beta-Alanine. 3-Ureidopropionate + H2O <=> beta-Alanine + CO2 + Ammonia (R00905, EC 3.5.1.6). Catalysed by beta-ureidopropionase / N-carbamoyl-L-amino-acid hydrolase: Ga0123462_0494.
* (R)-3-Ureidoisobutyrate <=> (R)-3-Amino-2-methylpropanoate. (R)-3-Ureidoisobutyrate + H2O <=> (R)-3-Amino-2-methylpropanoate + CO2 + Ammonia (R04666, EC 3.5.1.6). Catalysed by beta-ureidopropionase / N-carbamoyl-L-amino-acid hydrolase: Ga0123462_0494.
* (S)-Allantoin <=> Allantoate. (S)-Allantoin + H2O <=> Allantoate (R02425, EC 3.5.2.5). Catalysed by allantoinase: Ga0123462_0740.
* L-Threonine <=> 2-Oxobutanoate. L-Threonine <=> 2-Oxobutanoate + Ammonia (R00996, EC 4.3.1.19). Catalysed by threonine dehydratase: Ga0123462_1238, Ga0123462_1591.
* 7,8-Dihydroneopterin 3'-triphosphate <=> 6-Pyruvoyltetrahydropterin. 7,8-Dihydroneopterin 3'-triphosphate <=> 6-Pyruvoyltetrahydropterin + Triphosphate (R04286, EC 4.2.3.12). Catalysed by 6-pyruvoyltetrahydropterin/6-carboxytetrahydropterin synthase: Ga0123462_0789.
* Ammonia <=> L-Glutamine. ATP + L-Glutamate + Ammonia <=> ADP + Orthophosphate + L-Glutamine (R00253, EC 6.3.1.2). Catalysed by glutamine synthetase: Ga0123462_1551.
* (2R)-3-Sulfolactate <=> 3-Sulfopyruvate. (2R)-3-Sulfolactate + NAD+ <=> 3-Sulfopyruvate + NADH + H+ (R07136, EC 1.1.1.37). Catalysed by malate dehydrogenase: Ga0123462_0964.
* 5-Carboxymethyl-2-hydroxymuconate <=> 5-Carboxy-2-oxohept-3-enedioate (R04379, EC 5.3.3.10). Catalysed by 5-carboxymethyl-2-hydroxymuconate isomerase: Ga0123462_0749.
* Trimethylamine <=> 2-(Methylthio)ethanesulfonate. Trimethylamine + Coenzyme M <=> 2-(Methylthio)ethanesulfonate + Dimethylamine (R09124, EC 2.1.1.247, 2.1.1.250). Catalysed by trimethylamine corrinoid protein: Ga0123462_2044.
* L-Serine <=> Pyruvate. L-Serine <=> Pyruvate + Ammonia (R00220, EC 4.3.1.19). Catalysed by threonine dehydratase: Ga0123462_1238, Ga0123462_1591.
* 8-Amino-7-(carboxyamino)nonanoate <=> Dethiobiotin. 8-Amino-7-(carboxyamino)nonanoate + ATP <=> Dethiobiotin + ADP + Orthophosphate (R12934, EC 6.3.3.3). Catalysed by dethiobiotin synthetase: Ga0123462_0011.
* L-Glutamate + L-Cysteine <=> gamma-L-Glutamyl-L-cysteine. ATP + L-Glutamate + L-Cysteine <=> ADP + Orthophosphate + gamma-L-Glutamyl-L-cysteine (R00894, EC 6.3.2.2). Catalysed by glutamate---cysteine ligase: Ga0123462_2189; glutamate---cysteine ligase / carboxylate-amine ligase: Ga0123462_1169.
* Decaprenol phosphate + UDP-N-acetyl-D-glucosamine <=> GlcNAc-pyrophosphoryldecaprenol. UDP-N-acetyl-D-glucosamine + Decaprenol phosphate <=> UMP + GlcNAc-pyrophosphoryldecaprenol (R12075, EC 2.7.8.35). Catalysed by UDP-GlcNAc:undecaprenyl-phosphate/decaprenyl-phosphate GlcNAc-1-phosphate transferase: Ga0123462_1118.
* 1D-myo-Inositol 3-phosphate <=> myo-Inositol. 1D-myo-Inositol 3-phosphate + H2O <=> myo-Inositol + Orthophosphate (R01187, EC 3.1.3.25). Catalysed by myo-inositol-1(or 4)-monophosphatase: Ga0123462_0771, Ga0123462_1304.
* 1-Acyl-sn-glycerol 3-phosphate <=> Phosphatidate. Phosphatidate + CoA <=> 1-Acyl-sn-glycerol 3-phosphate + Acyl-CoA (R02241, EC 2.3.1.51). Catalysed by 1-acyl-sn-glycerol-3-phosphate acyltransferase: Ga0123462_0480, Ga0123462_1338.
* (S)-1-Pyrroline-5-carboxylate <=> L-Proline. L-Proline + NAD+ <=> (S)-1-Pyrroline-5-carboxylate + NADH + H+ (R01248, EC 1.5.1.2). Catalysed by pyrroline-5-carboxylate reductase: Ga0123462_0681.
* dTDP-4-oxo-6-deoxy-D-glucose <=> dTDP-4-amino-4,6-dideoxy-D-galactose. dTDP-4-amino-4,6-dideoxy-D-galactose + 2-Oxoglutarate <=> dTDP-4-oxo-6-deoxy-D-glucose + L-Glutamate (R04438, EC 2.6.1.59). Catalysed by dTDP-4-amino-4,6-dideoxygalactose transaminase: Ga0123462_1194.
* dTDP-4-amino-4,6-dideoxy-D-glucose <=> dTDP-4-acetamido-4,6-dideoxy-D-glucose. Acetyl-CoA + dTDP-4-amino-4,6-dideoxy-D-glucose <=> CoA + dTDP-4-acetamido-4,6-dideoxy-D-glucose (R10174, EC 2.3.1.209). Catalysed by dTDP-4-amino-4,6-dideoxy-D-glucose acyltransferase: Ga0123462_1149.
* Prephenate <=> Phenylpyruvate. Prephenate <=> Phenylpyruvate + H2O + CO2 (R01373, EC 4.2.1.51). Catalysed by chorismate mutase / prephenate dehydratase: Ga0123462_0570.
* Phenylpyruvate <=> L-Phenylalanine. L-Phenylalanine + 2-Oxoglutarate <=> Phenylpyruvate + L-Glutamate (R00694, EC 2.6.1.1, 2.6.1.9). Catalysed by aspartate aminotransferase: Ga0123462_1580; histidinol-phosphate aminotransferase: Ga0123462_0367, Ga0123462_0571.
* alpha-D-Glucose 6-phosphate <=> D-Glucose 1-phosphate. D-Glucose 1-phosphate <=> alpha-D-Glucose 6-phosphate (R00959, EC 5.4.2.2). Catalysed by phosphoglucomutase: Ga0123462_1342; phosphomannomutase / phosphoglucomutase: Ga0123462_0811.
* L-Arogenate <=> L-Phenylalanine. L-Arogenate <=> L-Phenylalanine + H2O + CO2 (R00691, EC 4.2.1.51). Catalysed by chorismate mutase / prephenate dehydratase: Ga0123462_0570.
* Hexadecanoic acid <=> Palmitoyl-CoA. ATP + Hexadecanoic acid + CoA <=> AMP + Palmitoyl-CoA + Diphosphate (R01280, EC 6.2.1.3). Catalysed by long-chain-fatty-acid---CoA ligase: Ga0123462_0670, Ga0123462_2253.
* Ubiquinone + NADH + H+ => Ubiquinol + NAD+. Ubiquinone + NADH + H+ + 4 H+ <=> Ubiquinol + NAD+ + 4 H+ (R11945, EC 7.1.1.2). Catalysed by NADH-quinone oxidoreductase subunit A: Ga0123462_1823; NADH-quinone oxidoreductase subunit B: Ga0123462_1822; NADH-quinone oxidoreductase subunit C: Ga0123462_1821; NADH-quinone oxidoreductase subunit D: Ga0123462_1820; NADH-quinone oxidoreductase subunit E: Ga0123462_1819; NADH-quinone oxidoreductase subunit F: Ga0123462_1818; NADH-quinone oxidoreductase subunit G: Ga0123462_1817; NADH-quinone oxidoreductase subunit H: Ga0123462_1816; NADH-quinone oxidoreductase subunit I: Ga0123462_1815; NADH-quinone oxidoreductase subunit J: Ga0123462_1814; NADH-quinone oxidoreductase subunit K: Ga0123462_1813; NADH-quinone oxidoreductase subunit L: Ga0123462_1812; NADH-quinone oxidoreductase subunit M: Ga0123462_1811; NADH-quinone oxidoreductase subunit N: Ga0123462_1810.
* D-Ribose 5-phosphate <=> 5-Phospho-alpha-D-ribose 1-diphosphate. ATP + D-Ribose 5-phosphate <=> AMP + 5-Phospho-alpha-D-ribose 1-diphosphate (R01049, EC 2.7.6.1). Catalysed by ribose-phosphate pyrophosphokinase: Ga0123462_0495, Ga0123462_0808.
* 2-Oxoadipate <=> Glutaryl-CoA. 2-Oxoadipate + CoA + NAD+ <=> Glutaryl-CoA + CO2 + NADH + H+ (R01933, EC 1.2.1.-). Catalysed by dihydrolipoyl dehydrogenase: Ga0123462_0186; 2-oxoglutarate dehydrogenase E2 component (dihydrolipoamide succinyltransferase): Ga0123462_0604.
* 6-Deoxy-6-sulfo-D-fructose <=> 6-Deoxy-6-sulfo-D-fructose 1-phosphate. ATP + 6-Deoxy-6-sulfo-D-fructose <=> ADP + 6-Deoxy-6-sulfo-D-fructose 1-phosphate (R10970, EC 2.7.1.184). Catalysed by sulfofructose kinase: Ga0123462_0023.
* Malonyl-[acyl-carrier protein] + Hexadecanoyl-[acp] <=> 3-Oxostearoyl-[acp]. Hexadecanoyl-[acp] + Malonyl-[acyl-carrier protein] <=> 3-Oxostearoyl-[acp] + Acyl-carrier protein + CO2 (R07762, EC 2.3.1.179). Catalysed by 3-oxoacyl-[acyl-carrier-protein] synthase II: Ga0123462_1459.
* 3-Oxostearoyl-[acp] <=> (3R)-3-Hydroxyoctadecanoyl-[acyl-carrier protein]. 3-Oxostearoyl-[acp] + NADPH + H+ <=> (3R)-3-Hydroxyoctadecanoyl-[acyl-carrier protein] + NADP+ (R07763, EC 1.1.1.100). Catalysed by 3-oxoacyl-[acyl-carrier protein] reductase: Ga0123462_1461.
* (3R)-3-Hydroxyoctadecanoyl-[acyl-carrier protein] <=> (2E)-Octadecenoyl-[acp]. (3R)-3-Hydroxyoctadecanoyl-[acyl-carrier protein] <=> (2E)-Octadecenoyl-[acp] + H2O (R07764, EC 2.3.1.-, 4.2.1.-). Catalysed by 3-hydroxyacyl-[acyl-carrier-protein] dehydratase: Ga0123462_1472.
* (2E)-Octadecenoyl-[acp] <=> Octadecanoyl-[acyl-carrier protein]. (2E)-Octadecenoyl-[acp] + NADH + H+ <=> Octadecanoyl-[acyl-carrier protein] + NAD+ (R07765, EC 1.3.1.9). Catalysed by enoyl-[acyl-carrier protein] reductase I: Ga0123462_1775.
* CoA <=> Acyl-carrier protein. CoA + Apo-[acyl-carrier protein] <=> Adenosine 3',5'-bisphosphate + Acyl-carrier protein (R01625, EC 2.7.8.7). Catalysed by holo-[acyl-carrier protein] synthase: Ga0123462_1375.
* (S)-3-Hydroxybutanoyl-CoA <=> (R)-3-Hydroxybutanoyl-CoA (R03276, EC 5.1.2.3). Catalysed by 3-hydroxyacyl-CoA dehydrogenase / enoyl-CoA hydratase / 3-hydroxybutyryl-CoA epimerase: Ga0123462_0669.
* Propanoyl-CoA <=> Propanoyl phosphate. Propanoyl-CoA + Orthophosphate <=> Propanoyl phosphate + CoA (R00921, EC 2.3.1.8). Catalysed by phosphate acetyltransferase: Ga0123462_1644.
* Propanoyl-CoA <=> 2-Methylacetoacetyl-CoA. Propanoyl-CoA + Acetyl-CoA <=> CoA + 2-Methylacetoacetyl-CoA (R00927, EC 2.3.1.16). Catalysed by acetyl-CoA acyltransferase: Ga0123462_0668.
* L-Glutamate <=> L-Glutamine. L-Glutamine + H2O <=> L-Glutamate + Ammonia (R00256, EC 6.3.5.5). Catalysed by carbamoyl-phosphate synthase large subunit: Ga0123462_0940; carbamoyl-phosphate synthase small subunit: Ga0123462_0664.
* L-Glutamate <=> D-Glutamate (R00260, EC 5.1.1.3). Catalysed by glutamate racemase: Ga0123462_0787.
* 2-Oxoglutarate <=> L-Glutamate. 2 L-Glutamate + NADP+ <=> L-Glutamine + 2-Oxoglutarate + NADPH + H+ (R00114, EC 1.4.1.13). Catalysed by glutamate synthase (NADPH) large chain: Ga0123462_1064; glutamate synthase (NADPH) small chain: Ga0123462_1063.
* 2-Oxoglutarate <=> L-Glutamate. L-Glutamate + NAD+ + H2O <=> 2-Oxoglutarate + Ammonia + NADH + H+ (R00243, EC 1.4.1.2, 1.4.1.3). Catalysed by glutamate dehydrogenase (NAD(P)+): Ga0123462_1592; glutamate dehydrogenase: Ga0123462_1955.
* (4R)-4-Hydroxy-2-oxoglutarate <=> L-erythro-4-Hydroxyglutamate. L-erythro-4-Hydroxyglutamate + 2-Oxoglutarate <=> (4R)-4-Hydroxy-2-oxoglutarate + L-Glutamate (R05052, EC 2.6.1.1). Catalysed by aspartate aminotransferase: Ga0123462_1580.
* (4R)-4-Hydroxy-2-oxoglutarate <=> L-erythro-4-Hydroxyglutamate. D-Aspartate + (4R)-4-Hydroxy-2-oxoglutarate <=> Oxaloacetate + L-erythro-4-Hydroxyglutamate (R05053, EC 2.6.1.21). Catalysed by D-alanine transaminase: Ga0123462_0923.
* Glyoxylate <=> Glycolate. Glycolate + Acceptor <=> Glyoxylate + Reduced acceptor (R00476, EC 1.1.99.14). Catalysed by glycolate dehydrogenase FAD-linked subunit: Ga0123462_1329; glycolate dehydrogenase FAD-binding subunit: Ga0123462_1328; glycolate dehydrogenase iron-sulfur subunit: Ga0123462_1327.
* L-Serine + Glyoxylate <=> Glycine + Hydroxypyruvate. L-Serine + Pyruvate <=> Hydroxypyruvate + L-Alanine (R00585, EC 2.6.1.51). Catalysed by alanine-glyoxylate transaminase / serine-glyoxylate transaminase / serine-pyruvate transaminase: Ga0123462_1326.
* Acetate <=> Acetyl adenylate. ATP + Acetate <=> Diphosphate + Acetyl adenylate (R00316, EC 6.2.1.1). Catalysed by acetyl-CoA synthetase: Ga0123462_0103.
* Acetyl adenylate <=> Acetyl-CoA. Acetyl adenylate + CoA <=> AMP + Acetyl-CoA (R00236, EC 6.2.1.1). Catalysed by acetyl-CoA synthetase: Ga0123462_0103.
* Acetyl phosphate <=> Acetate. Acetyl phosphate + H2O <=> Acetate + Orthophosphate (R00317, EC 3.6.1.7). Catalysed by acylphosphatase: Ga0123462_0238.
* Pyruvate <=> Acetyl-CoA. Acetyl-CoA + Formate <=> CoA + Pyruvate (R00212, EC 2.3.1.54). Catalysed by formate C-acetyltransferase: Ga0123462_1423.
* L-Cysteate <=> 3-Sulfopyruvate. L-Cysteate + 2-Oxoglutarate <=> 3-Sulfopyruvate + L-Glutamate (R02433, EC 2.6.1.1). Catalysed by aspartate aminotransferase: Ga0123462_1580.
* Pyruvate <=> D-Alanine. D-Alanine + 2-Oxoglutarate <=> Pyruvate + D-Glutamate (R01148, EC 2.6.1.21). Catalysed by D-alanine transaminase: Ga0123462_0923.
* D-Alanine <=> D-Alanyl-D-alanine. ATP + 2 D-Alanine <=> ADP + Orthophosphate + D-Alanyl-D-alanine (R01150, EC 6.3.2.4). Catalysed by D-alanine-D-alanine ligase: Ga0123462_1842.
* Pyruvate <=> D-Alanine. D-Amino acid + Pyruvate <=> 2-Oxo acid + D-Alanine (R01344, EC 2.6.1.21). Catalysed by D-alanine transaminase: Ga0123462_0923.
* 3-Sulfinylpyruvate <=> 3-Sulfino-L-alanine. 3-Sulfino-L-alanine + 2-Oxoglutarate <=> 3-Sulfinylpyruvate + L-Glutamate (R02619, EC 2.6.1.1). Catalysed by aspartate aminotransferase: Ga0123462_1580.
* L-Cysteine + [Enzyme]-cysteine <=> [Enzyme]-S-sulfanylcysteine. [Enzyme]-cysteine + L-Cysteine <=> [Enzyme]-S-sulfanylcysteine + L-Alanine (R07460, EC 2.8.1.7). Catalysed by cysteine desulfurase: Ga0123462_0297, Ga0123462_0857.
* Mercaptopyruvate <=> L-Cysteine. L-Cysteine + 2-Oxoglutarate <=> Mercaptopyruvate + Glutamate (R00896, EC 2.6.1.1). Catalysed by aspartate aminotransferase: Ga0123462_1580.
* Oxaloacetate <=> Phosphoenolpyruvate. Diphosphate + Oxaloacetate <=> Orthophosphate + Phosphoenolpyruvate + CO2 (R00346, EC 4.1.1.38). Catalysed by phosphoenolpyruvate carboxykinase (diphosphate): Ga0123462_0916.
* Phosphoenolpyruvate <=> Pyruvate. Nucleoside triphosphate + Pyruvate <=> NDP + Phosphoenolpyruvate (R02320, EC 2.7.1.40). Catalysed by pyruvate kinase: Ga0123462_0766.
* Oxaloacetate <=> L-Aspartate. L-Aspartate + H2O + Oxygen <=> Oxaloacetate + Ammonia + Hydrogen peroxide (R00357, EC 1.4.3.16). Catalysed by L-aspartate oxidase: Ga0123462_0239.
* Oxaloacetate <=> Pyruvate. Oxaloacetate + 2 Sodium cation <=> Pyruvate + CO2 + 2 Sodium cation (R12212, EC 7.2.4.2). Catalysed by oxaloacetate decarboxylase (Na+ extruding) subunit alpha: Ga0123462_0885; oxaloacetate decarboxylase (Na+ extruding) subunit gamma: Ga0123462_0886; carboxybiotin decarboxylase: Ga0123462_0884.
* 2-Oxoglutarate <=> Succinyl-CoA. 2-Oxoglutarate + CoA + NAD+ <=> Succinyl-CoA + CO2 + NADH + H+ (R08549, EC 1.2.1.105). Catalysed by 2-oxoglutarate dehydrogenase E1 component: Ga0123462_0603; dihydrolipoyl dehydrogenase: Ga0123462_0186; 2-oxoglutarate dehydrogenase E2 component (dihydrolipoamide succinyltransferase): Ga0123462_0604.
* 2-Methylprop-2-enoyl-CoA <=> (S)-3-Hydroxyisobutyryl-CoA. 2-Methylprop-2-enoyl-CoA + H2O <=> (S)-3-Hydroxyisobutyryl-CoA (R04224, EC 4.2.1.17). Catalysed by 3-hydroxyacyl-CoA dehydrogenase / enoyl-CoA hydratase / 3-hydroxybutyryl-CoA epimerase: Ga0123462_0669.
* Phenylpyruvate <=> 2-Hydroxy-3-phenylpropenoate (R01378, EC 5.3.2.1). Catalysed by phenylpyruvate tautomerase: Ga0123462_1699.
* D-Phenylalanine <=> Phenylpyruvate. D-Phenylalanine + 2-Oxoglutarate <=> Phenylpyruvate + D-Glutamate (R01582, EC 2.6.1.21). Catalysed by D-alanine transaminase: Ga0123462_0923.
* 3-(4-Hydroxyphenyl)pyruvate <=> 2-Hydroxy-3-(4-hydroxyphenyl)propenoate (R03342, EC 5.3.2.1). Catalysed by phenylpyruvate tautomerase: Ga0123462_1699.
* Itaconate <=> Itaconyl-CoA. ATP + Itaconate + CoA <=> ADP + Orthophosphate + Itaconyl-CoA (R02404, EC 6.2.1.5). Catalysed by succinyl-CoA synthetase alpha subunit: Ga0123462_0966; succinyl-CoA synthetase beta subunit: Ga0123462_0965.
* D-Fructose 6-phosphate <=> D-Fructose 1,6-bisphosphate. Diphosphate + D-Fructose 6-phosphate <=> Orthophosphate + D-Fructose 1,6-bisphosphate (R00764, EC 2.7.1.90). Catalysed by ATP-dependent phosphofructokinase / diphosphate-dependent phosphofructokinase: Ga0123462_0772.
* GTP <=> Guanosine 3'-diphosphate 5'-triphosphate. ATP + GTP <=> AMP + Guanosine 3'-diphosphate 5'-triphosphate (R00429, EC 2.7.6.5). Catalysed by GTP pyrophosphokinase: Ga0123462_1435; GTP diphosphokinase / guanosine-3',5'-bis(diphosphate) 3'-diphosphatase: Ga0123462_1210.
* Guanosine 3'-diphosphate 5'-triphosphate <=> Guanosine 3',5'-bis(diphosphate). Guanosine 3'-diphosphate 5'-triphosphate + H2O <=> Guanosine 3',5'-bis(diphosphate) + Orthophosphate (R03409, EC 3.6.1.11, 3.6.1.40). Catalysed by exopolyphosphatase / guanosine-5'-triphosphate,3'-diphosphate pyrophosphatase: Ga0123462_0594, Ga0123462_0625.
* Guanosine 3',5'-bis(diphosphate) <=> GDP. Guanosine 3',5'-bis(diphosphate) + H2O <=> GDP + Diphosphate (R00336, EC 3.1.7.2). Catalysed by GTP diphosphokinase / guanosine-3',5'-bis(diphosphate) 3'-diphosphatase: Ga0123462_1210.
* GDP <=> GTP. GTP + Pyruvate <=> GDP + Phosphoenolpyruvate (R00430, EC 2.7.1.40). Catalysed by pyruvate kinase: Ga0123462_0766.
* GTP <=> 3',5'-Cyclic GMP. GTP <=> 3',5'-Cyclic GMP + Diphosphate (R00434, EC 4.6.1.1). Catalysed by adenylate cyclase: Ga0123462_0319, Ga0123462_0378, Ga0123462_0731, Ga0123462_0896, Ga0123462_1267, Ga0123462_1406, Ga0123462_2092.
* Xanthosine 5'-phosphate <=> Xanthosine. Xanthosine 5'-phosphate + H2O <=> Xanthosine + Orthophosphate (R02719, EC 3.1.3.5). Catalysed by 5'-nucleotidase: Ga0123462_0850.
* Xanthosine <=> Xanthine. Xanthosine + Orthophosphate <=> Xanthine + alpha-D-Ribose 1-phosphate (R02297, EC 2.4.2.1). Catalysed by purine/pyrimidine-nucleoside phosphorylase: Ga0123462_0428.
* dGTP <=> dGMP. dGTP + H2O <=> dGMP + Diphosphate (R01855, EC 3.6.1.-). Catalysed by XTP/dITP diphosphohydrolase: Ga0123462_0347.
* dGTP <=> Deoxyguanosine. dGTP + H2O <=> Deoxyguanosine + Triphosphate (R01856, EC 3.1.5.1). Catalysed by dGTPase: Ga0123462_0580.
* Deoxyguanosine <=> dGMP. dGMP + H2O <=> Deoxyguanosine + Orthophosphate (R01968, EC 3.1.3.5). Catalysed by 5'-nucleotidase: Ga0123462_0850.
* Dihydrofolate <=> Folate. Dihydrofolate + NAD+ <=> Folate + NADH + H+ (R02235, EC 1.5.1.3). Catalysed by dihydrofolate reductase: Ga0123462_2014.
* Folate <=> Tetrahydrofolate. Tetrahydrofolate + 2 NAD+ <=> Folate + 2 NADH + 2 H+ (R00937, EC 1.5.1.3). Catalysed by dihydrofolate reductase: Ga0123462_2014.
* Folinic acid <=> 5,10-Methenyltetrahydrofolate. ATP + Folinic acid + H+ <=> ADP + Orthophosphate + 5,10-Methenyltetrahydrofolate (R02301, EC 6.3.3.2). Catalysed by 5-formyltetrahydrofolate cyclo-ligase: Ga0123462_0098.
* Tetrahydrofolate <=> 10-Formyltetrahydrofolate. L-Methionyl-tRNA + 10-Formyltetrahydrofolate <=> Tetrahydrofolate + N-Formylmethionyl-tRNA (R03940, EC 2.1.2.9). Catalysed by methionyl-tRNA formyltransferase: Ga0123462_1697.
* Tetrahydrofolate <=> 5,10-Methenyltetrahydrofolate. 5'-Phosphoribosylglycinamide + 5,10-Methenyltetrahydrofolate + H2O <=> 5'-Phosphoribosyl-N-formylglycinamide + Tetrahydrofolate (R04326, EC 2.1.2.2). Catalysed by phosphoribosylglycinamide formyltransferase 1: Ga0123462_0006.
* Folate <=> Tetrahydrofolate. Tetrahydrofolate + 2 NADP+ <=> Folate + 2 NADPH + 2 H+ (R00940, EC 1.5.1.3). Catalysed by dihydrofolate reductase: Ga0123462_2014.
* Dihydrofolate <=> Folate. Dihydrofolate + NADP+ <=> Folate + NADPH + H+ (R02236, EC 1.5.1.3). Catalysed by dihydrofolate reductase: Ga0123462_2014.
* L-Methionine <=> Methanethiol. O-Acetyl-L-homoserine + Methanethiol <=> L-Methionine + Acetate (R00651, EC 2.5.1.49). Catalysed by O-acetylhomoserine (thiol)-lyase: Ga0123462_0336.
* P1,P4-Bis(5'-adenosyl)tetraphosphate <=> ADP. P1,P4-Bis(5'-adenosyl)tetraphosphate + H2O <=> 2 ADP (R00125, EC 3.6.1.41). Catalysed by bis(5'-nucleosyl)-tetraphosphatase (symmetrical): Ga0123462_1167.
* Adenosine <=> Adenine. Adenosine + Orthophosphate <=> Adenine + alpha-D-Ribose 1-phosphate (R01561, EC 2.4.2.1). Catalysed by purine-nucleoside/S-methyl-5'-thioadenosine phosphorylase / adenosine deaminase: Ga0123462_0726; purine/pyrimidine-nucleoside phosphorylase: Ga0123462_0428.
* AMP <=> Adenine. AMP + Diphosphate <=> Adenine + 5-Phospho-alpha-D-ribose 1-diphosphate (R00190, EC 2.4.2.7). Catalysed by adenine phosphoribosyltransferase: Ga0123462_1035.
* ATP <=> 3',5'-Cyclic AMP. ATP <=> 3',5'-Cyclic AMP + Diphosphate (R00089, EC 4.6.1.1). Catalysed by adenylate cyclase: Ga0123462_0319, Ga0123462_0378, Ga0123462_0731, Ga0123462_0896, Ga0123462_1267, Ga0123462_1406, Ga0123462_2092.
* 3',5'-Cyclic AMP <=> AMP. 3',5'-Cyclic AMP + H2O <=> AMP (R00191, EC 3.1.4.53). Catalysed by 3',5'-cyclic-AMP phosphodiesterase: Ga0123462_1562.
* dATP <=> dADP. dATP + Pyruvate <=> dADP + Phosphoenolpyruvate (R01138, EC 2.7.1.40). Catalysed by pyruvate kinase: Ga0123462_0766.
* dADP <=> dAMP. ATP + dAMP <=> ADP + dADP (R01547, EC 2.7.4.3). Catalysed by adenylate kinase: Ga0123462_1916.
* dAMP <=> Deoxyadenosine. dAMP + H2O <=> Deoxyadenosine + Orthophosphate (R02088, EC 3.1.3.5). Catalysed by 5'-nucleotidase: Ga0123462_0850.
* Cob(I)yrinate a,c diamide <=> Adenosyl cobyrinate a,c diamide. Cob(I)yrinate a,c diamide + ATP <=> Adenosyl cobyrinate a,c diamide + Triphosphate (R05220, EC 2.5.1.17). Catalysed by cob(I)alamin adenosyltransferase: Ga0123462_1999.
* 1-(5'-Phosphoribosyl)-5-amino-4-imidazolecarboxamide <=> 5-Amino-4-imidazolecarboxyamide. 1-(5'-Phosphoribosyl)-5-amino-4-imidazolecarboxamide + Diphosphate <=> 5-Amino-4-imidazolecarboxyamide + 5-Phospho-alpha-D-ribose 1-diphosphate (R04378, EC 2.4.2.7). Catalysed by adenine phosphoribosyltransferase: Ga0123462_1035.
* Dimethylallyl diphosphate <=> tRNA containing 6-isopentenyladenosine. Dimethylallyl diphosphate + tRNA adenine <=> Diphosphate + tRNA containing 6-isopentenyladenosine (R01122, EC 2.5.1.75). Catalysed by tRNA dimethylallyltransferase: Ga0123462_1314.
* 2-Oxobutanoate <=> Propanoyl-CoA. 2 Oxidized ferredoxin + 2-Oxobutanoate + CoA <=> 2 Reduced ferredoxin + Propanoyl-CoA + CO2 + 2 H+ (R01199, EC 1.2.7.1). Catalysed by pyruvate ferredoxin oxidoreductase alpha subunit: Ga0123462_1594; pyruvate ferredoxin oxidoreductase beta subunit: Ga0123462_1595; pyruvate ferredoxin oxidoreductase gamma subunit: Ga0123462_1593.
* 2-Oxobutanoate <=> Propanoyl-CoA. 2-Oxobutanoate + CoA <=> Propanoyl-CoA + Formate (R06987, EC 2.3.1.54). Catalysed by formate C-acetyltransferase: Ga0123462_1423.
* D-Fructose <=> D-Fructose 6-phosphate. ATP + D-Fructose <=> ADP + D-Fructose 6-phosphate (R00760, EC 2.7.1.4). Catalysed by fructokinase: Ga0123462_2192.
* D-Fructose 1-phosphate <=> Glycerone phosphate. D-Fructose 1-phosphate <=> Glycerone phosphate + D-Glyceraldehyde (R02568, EC 4.1.2.13). Catalysed by fructose-bisphosphate aldolase, class II: Ga0123462_0765.
* D-Mannose <=> D-Mannose 6-phosphate. Protein N(pi)-phospho-L-histidine + D-Mannose <=> Protein histidine + D-Mannose 6-phosphate (R02630, EC 2.7.1.191). Catalysed by mannose PTS system EIIA component: Ga0123462_0127.
* beta-D-Glucose <=> beta-D-Glucose 6-phosphate. ATP + beta-D-Glucose <=> ADP + beta-D-Glucose 6-phosphate (R01600, EC 2.7.1.2). Catalysed by glucokinase: Ga0123462_0780.
* CTP <=> CMP. CTP + H2O <=> CMP + Diphosphate (R00515, EC 3.6.1.-). Catalysed by nucleoside triphosphate pyrophosphatase: Ga0123462_1735.
* CMP <=> Cytidine. CMP + H2O <=> Cytidine + Orthophosphate (R00511, EC 3.1.3.5). Catalysed by 5'-nucleotidase: Ga0123462_0850.
* Uracil <=> Cytosine. Cytosine + H2O <=> Uracil + Ammonia (R00974, EC 3.5.4.1). Catalysed by cytosine/creatinine deaminase: Ga0123462_2024.
* Cytidine <=> Cytosine. Cytidine + Orthophosphate <=> Cytosine + alpha-D-Ribose 1-phosphate (R02296, EC 2.4.2.2). Catalysed by purine/pyrimidine-nucleoside phosphorylase: Ga0123462_0428.
* CDP <=> CMP. ATP + CMP <=> ADP + CDP (R00512, EC 2.7.4.25). Catalysed by CMP/dCMP kinase: Ga0123462_0574.
* dCTP <=> dUTP. dCTP + H2O <=> dUTP + Ammonia (R02325, EC 3.5.4.13). Catalysed by dCTP deaminase: Ga0123462_0262.
* dUDP <=> dUMP. ATP + dUMP <=> ADP + dUDP (R02098, EC 2.7.4.9). Catalysed by dTMP kinase: Ga0123462_1227.
* Glutaconyl-1-CoA <=> Crotonoyl-CoA. Glutaconyl-1-CoA <=> Crotonoyl-CoA + CO2 (R03028, EC 1.3.8.6, 7.2.4.5). Catalysed by carboxybiotin decarboxylase: Ga0123462_0884.
* D-Lysine <=> 6-Amino-2-oxohexanoate. D-Lysine + 2-Oxo acid <=> 6-Amino-2-oxohexanoate + D-Amino acid (R02851, EC 2.6.1.21). Catalysed by D-alanine transaminase: Ga0123462_0923.
* L-Serine <=> 5,10-Methylenetetrahydromethanopterin. L-Serine + 5,6,7,8-Tetrahydromethanopterin <=> 5,10-Methylenetetrahydromethanopterin + Glycine + H2O (R09099, EC 2.1.2.1). Catalysed by glycine hydroxymethyltransferase: Ga0123462_1312.
* N-Acetyl-D-glucosamine <=> N-Acetyl-alpha-D-glucosamine 1-phosphate. N-Acetyl-D-glucosamine + ATP <=> N-Acetyl-alpha-D-glucosamine 1-phosphate + ADP (R08968, EC 2.7.1.162, 2.7.1.-). Catalysed by N-acetylmuramate 1-kinase: Ga0123462_0304.
* Chitobiose <=> N-Acetyl-D-glucosamine. Chitobiose + H2O <=> 2 N-Acetyl-D-glucosamine (R00022, EC 3.2.1.52). Catalysed by beta-N-acetylhexosaminidase: Ga0123462_0290.
* Uroporphyrinogen I <=> Coproporphyrinogen I. Uroporphyrinogen I <=> Coproporphyrinogen I + 4 CO2 (R04972, EC 4.1.1.37). Catalysed by uroporphyrinogen decarboxylase: Ga0123462_1004, Ga0123462_1254.
* Heme <=> Heme O. Heme + H2O + trans,trans-Farnesyl diphosphate <=> Heme O + Diphosphate (R07411, EC 2.5.1.141). Catalysed by heme o synthase: Ga0123462_0701.
* Heme O <=> Heme A. Heme O + H2O + 2 Acceptor <=> Heme A + 2 Reduced acceptor (R07412, EC 1.17.99.9). Catalysed by heme a synthase: Ga0123462_0711.
* Hydroxyproline <=> L-1-Pyrroline-3-hydroxy-5-carboxylate. Hydroxyproline + NAD+ <=> L-1-Pyrroline-3-hydroxy-5-carboxylate + NADH + H+ (R03291, EC 1.5.1.2). Catalysed by pyrroline-5-carboxylate reductase: Ga0123462_0681.
* Hydroxyproline <=> L-1-Pyrroline-3-hydroxy-5-carboxylate. Hydroxyproline + NADP+ <=> L-1-Pyrroline-3-hydroxy-5-carboxylate + NADPH + H+ (R03293, EC 1.5.1.2). Catalysed by pyrroline-5-carboxylate reductase: Ga0123462_0681.
* alpha-D-Ribose 1-phosphate <=> D-Ribose 5-phosphate (R01057, EC 5.4.2.2). Catalysed by phosphoglucomutase: Ga0123462_1342; phosphomannomutase / phosphoglucomutase: Ga0123462_0811.
